L-valine degradation III (oxidative Stickland reaction) in an organism or community that the file does not name
Subsystem of GCA_009680455.1 (dienerlab/2026_strain_course), a genome-scale metabolic model of an organism or community that the file does not name. It holds 3 reactions and 1 gene.

reaction | equation | compartment | EC | gene rule | PMID
rxn00806_c0: L-Leucine:2-oxoglutarate aminotransferase | 2-Oxoglutarate + L-Leucine <-> L-Glutamate + 4MOP | cytosol | 2.6.1.42 | WKRD01000008_1_55 | -
rxn00903_c0: L-Valine:2-oxoglutarate aminotransferase | 2-Oxoglutarate + L-Valine <-> L-Glutamate + 3-Methyl-2-oxobutanoate | cytosol | 2.6.1.42 | WKRD01000008_1_55 | -
rxn01575_c0: L-Isoleucine:2-oxoglutarate aminotransferase | 2-Oxoglutarate + L-Isoleucine <-> L-Glutamate + 3MOP | cytosol | 2.6.1.42 | WKRD01000008_1_55 | -